Vitamin B6 metabolism in Lactiplantibacillus plantarum
Subsystem of Lactobacillus plantarum strain FlyG20.2.6 (Tjmoutinho/Lactobacillus), a genome-scale metabolic model of Lactiplantibacillus plantarum. It holds 7 reactions and 4 genes.
The model file names no subsystems; reactions are grouped by the subsystem or pathway that their identifiers have in BiGG, VMH, KEGG or MetaCyc, so a group may be only a fragment of its pathway.

1. D-erythrose 4-phosphate:NAD+ oxidoreductase (rxn01331_c), EC 1.2.1.72
   H2O + NAD + D-Erythrose4-phosphate → NADH + 2 H+ + 4-Phosphoerythronate  (cytosol)
   Genes: 1590_._609_._peg_._1145

2. ATP:pyridoxal 5'-phosphotransferase (rxn00124_c), EC 2.7.1.35
   ATP + Pyridoxal ⇌ ADP + Pyridoxal phosphate + H+  (cytosol)
   Genes: 1590_._609_._peg_._998

3. O-Phospho-4-hydroxy-L-threonine phospho-lyase (adding water) (rxn03446_c), EC 4.2.3.1
   H2O + 4-(Phosphonooxy)-threonine → Phosphate + 4-Hydroxy-L-threonine  (cytosol)
   Genes: 1590_._609_._peg_._2393

4. ATP:pyridoxine 5'-phosphotransferase (rxn01396_c), EC 2.7.1.-, 2.7.1.35
   ATP + Pyridoxol ⇌ ADP + H+ + Pyridoxine phosphate  (cytosol)
   Genes: 1590_._609_._peg_._998

5. ATP:pyridoxal 5'-phosphotransferase (rxn01807_c), EC 2.7.1.35
   ATP + PM ⇌ ADP + H+ + Pyridoxamine phosphate  (cytosol)
   Genes: 1590_._609_._peg_._998

6. O-Phospho-4-hydroxy-L-threonine:2-oxoglutarate aminotransferase (rxn03445_c), EC 2.6.1.52
   2-Oxoglutarate + 4-(Phosphonooxy)-threonine ⇌ L-Glutamate + 2-Oxo-3-hydroxy-4-phosphobutanoate  (cytosol)
   Genes: 1590_._609_._peg_._477

7. Pyridoxal 5-phosphate synthase (rxn05144_c)
   L-Glutamine + Glyceraldehyde3-phosphate + D-Ribulose5-phosphate → 3 H2O + Phosphate + Pyridoxal phosphate + L-Glutamate + H+  (cytosol)